One subsystem of Model Exported from COBRA Toolbox (CarolinSchulte/bacteroid-metabolism), a genome-scale metabolic model of an organism or community that the file does not name: 11 reactions and 16 genes.

reaction | equation | compartment | EC | gene rule | PMID
catalase | 2 H2O2 => 2 H2O + O2 | cytosol_0 | 1.11.1.6 | RL_RS10495 or RL_RS34740 | -
NADPH-NAD-transhydrogenase | NAD + NADPH <=> NADH + NADP | cytosol_0 | 1.6.1.1 | (RL_RS21330 and RL_RS21325 and RL_RS21320) or RL_RS10725 or (RL_RS25375 and RL_RS25380) | -
Carbonic acid hydro-lyase | H+ + H2CO3 <=> H2O + CO2 | cytosol_0 | 4.2.1.1 | RL_RS24275 | -
Acetaldehyde:NAD+ oxidoreductase | H2O + NAD + Acetaldehyde => NADH + Acetate + 2 H+ | cytosol_0 | 1.2.1.3 | RL_RS28630 | -
acetyl-CoA ligase - reaction 1 | ATP + Acetate + H+ => PPi + Acetyl adenylate | cytosol_0 | 6.2.1.1 | RL_RS27985 or RL_RS25385 or RL_RS04025 | -
acetyl-CoA ligase - reaction 2 | CoA + Acetyl adenylate <=> AMP + Acetyl-CoA + H+ | cytosol_0 | 6.2.1.1 | RL_RS27985 or RL_RS25385 or RL_RS04025 | -
acetyl-CoA synthetase | ATP + CoA + Acetate => PPi + AMP + Acetyl-CoA | cytosol_0 | 6.2.1.1 | RL_RS27985 or RL_RS25385 or RL_RS04025 | -
S-(2-Hydroxyacyl)glutathione hydrolase | H2O + (R)-S-Lactoylglutathione => GSH + H+ + D-Lactate | cytosol_0 | 3.1.2.6 | RL_RS22380 | -
S-lactoylglutathione-methylglyoxal lyase isomerizing | (R)-S-Lactoylglutathione <=> GSH + 2-Oxopropanal | cytosol_0 | 4.4.1.5 | RL_RS10915 | -
(R)-Lactate:ferricytochrome-c 2-oxidoreductase | 2 Cytochrome c3+ + D-Lactate <=> Pyruvate + 2 H+ + 2 Cytochrome c2+ | cytosol_0 | 1.1.2.4 | RL_RS04995 | -
non-growth associated maintenance reaction | H2O + ATP => ADP + Phosphate + H+ | cytosol_0 | 3.6.1.15 | - | -

Genes: RL_RS27985, RL_RS25385, RL_RS04025, RL_RS10495, RL_RS34740, RL_RS21330, RL_RS21325, RL_RS21320, RL_RS10725, RL_RS25375, RL_RS25380, RL_RS24275, RL_RS04995, RL_RS28630, RL_RS22380, RL_RS10915

Subsystem: Other